Lactobacillus acetotolerans strain UBA4829 (Tjmoutinho/Lactobacillus): Alanine, aspartate and glutamate metabolism
Organism: Lactobacillus acetotolerans
8 reactions and 5 genes.
The model file names no subsystems; reactions are grouped by the subsystem or pathway that their identifiers have in BiGG, VMH, KEGG or MetaCyc, so a group may be only a fragment of its pathway.

- H2O + NADP + 4-Oxobutanoate -> NADPH + Succinate + 2 H+ in the cytosol. Succinate-semialdehyde:NADP+ oxidoreductase (EC 1.2.1.16, 1.2.1.79), encoded by 1600_._19_._peg_._680.
- H2O + NAD + 4-Oxobutanoate -> NADH + Succinate + 2 H+ in the cytosol. Succinate-semialdehyde:NAD+ oxidoreductase (EC 1.2.1.16, 1.2.1.24), encoded by 1600_._19_._peg_._680.
- H2O + 2 ATP + CO2 + NH3 <-> 2 ADP + Phosphate + 3 H+ + Carbamoylphosphate in the cytosol. Carbon-dioxide:ammonia ligase (ADP-forming,carbamate-phosphorylating) (EC 6.3.4.16, 6.3.4.16-), encoded by 1600_._19_._peg_._1082.
- NH3 + Fumarate -> L-Aspartate in the cytosol. L-Aspartate ammonia-lyase (EC 3.5.1.38, 4.3.1.1), no gene assigned.
- H2O + ATP + L-Aspartate + L-Glutamine -> PPi + AMP + L-Glutamate + 2 H+ + L-Asparagine in the cytosol. L-aspartate:L-glutamine amido-ligase (AMP-forming) (EC 6.3.5.4), encoded by 1600_._19_._peg_._749.
- ATP + NH3 + L-Glutamate -> ADP + Phosphate + L-Glutamine + H+ in the cytosol. L-Glutamate:ammonia ligase (ADP-forming) (EC 6.3.1.2), encoded by 1600_._19_._peg_._224.
- L-Glutamate + Oxaloacetate -> 2-Oxoglutarate + L-Aspartate in the cytosol. L-Aspartate:2-oxoglutarate aminotransferase (EC 2.6.1.1), no gene assigned.
- ATP + NH3 + L-Aspartate -> PPi + AMP + 2 H+ + L-Asparagine in the cytosol. L-Aspartate:ammonia ligase (AMP-forming) (EC 6.3.1.1, 6.3.5.4), encoded by 1600_._19_._peg_._587.